Butanoate metabolism - Marinobacter sp. Arc7-DN-1
KEGG pathway mara00650
Organism: Marinobacter sp. Arc7-DN-1 (Prokaryotes > Bacteria > other Gammaproteobacteria > Marinobacter)
Derived from the reference map by orthology, which does not show that the pathway is active here.
Class: Metabolism > Carbohydrate metabolism

GABA (gamma-Aminobutyrate) shunt (module M00027, complete in this genome):
1) L-Glutamate => 4-Aminobutanoate. L-Glutamate <=> 4-Aminobutanoate + CO2 (R00261, EC 4.1.1.15). Catalysed by glutamate decarboxylase: panP (D0851_10710).
2) 4-Aminobutanoate <=> Succinate semialdehyde. 4-Aminobutanoate + 2-Oxoglutarate <=> Succinate semialdehyde + L-Glutamate (R01648, EC 2.6.1.19). Catalysed by 4-aminobutyrate aminotransferase / (S)-3-amino-2-methylpropionate transaminase / 5-aminovalerate transaminase: gabT (D0851_12480).
3) Succinate semialdehyde => Succinate. Succinate semialdehyde + NAD+ + H2O <=> Succinate + NADH + H+ (R00713, EC 1.2.1.16). Catalysed by succinate-semialdehyde dehydrogenase / glutarate-semialdehyde dehydrogenase: D0851_01320, D0851_08795, D0851_11050. Alternatively: Succinate semialdehyde + NADP+ + H2O <=> Succinate + NADPH + H+ (R00714, EC 1.2.1.16, 1.2.1.79). Catalysed by succinate-semialdehyde dehydrogenase / glutarate-semialdehyde dehydrogenase: D0851_01320, D0851_08795, D0851_11050.

Ketone body biosynthesis, acetyl-CoA => acetoacetate/3-hydroxybutyrate/acetone (module M00088, partly present):
1) Acetyl-CoA <=> Acetoacetyl-CoA. 2 Acetyl-CoA <=> CoA + Acetoacetyl-CoA (R00238, EC 2.3.1.9). Catalysed by acetyl-CoA C-acetyltransferase: D0851_01605, D0851_05025, D0851_05705, D0851_08980, D0851_18510, D0851_19565.
2) Acetoacetyl-CoA + Acetyl-CoA => (S)-3-Hydroxy-3-methylglutaryl-CoA. Reaction R01978. No gene is listed for this step.
3) (S)-3-Hydroxy-3-methylglutaryl-CoA => Acetoacetate + Acetyl-CoA. (S)-3-Hydroxy-3-methylglutaryl-CoA <=> Acetyl-CoA + Acetoacetate (R01360, EC 4.1.3.4). Catalysed by hydroxymethylglutaryl-CoA lyase: D0851_18470.
4) Acetoacetate <=> (R)-3-Hydroxybutanoate. (R)-3-Hydroxybutanoate + NAD+ <=> Acetoacetate + NADH + H+ (R01361, EC 1.1.1.30). Catalysed by 3-hydroxybutyrate dehydrogenase: D0851_12125.
5) From the product of step 3: Acetoacetate => Acetone. Reaction R01366. No gene is listed for this step.

Further reactions:
  Acetoacetate => Acetoacetyl-CoA. ATP + Acetoacetate + CoA <=> AMP + Diphosphate + Acetoacetyl-CoA (R01357, EC 6.2.1.16). Catalysed by acetoacetyl-CoA synthetase: D0851_12120.
  Succinate <=> Fumarate. Quinone + Succinate <=> Hydroquinone + Fumarate (R02164, EC 1.3.5.1). Catalysed by succinate dehydrogenase flavoprotein subunit: D0851_00950; succinate dehydrogenase iron-sulfur subunit: D0851_00955, D0851_08280; succinate dehydrogenase cytochrome b subunit: sdhC (D0851_00940); succinate dehydrogenase membrane anchor subunit: sdhD (D0851_00945).
  (R)-Malate <=> Pyruvate. (R)-Malate + NAD+ <=> Pyruvate + CO2 + NADH + H+ (R00215, EC 1.1.1.83). Catalysed by tartrate dehydrogenase/decarboxylase / D-malate dehydrogenase: D0851_17845.
  Pyruvate => (S)-2-Acetolactate. (S)-2-Acetolactate + CO2 <=> 2 Pyruvate (R00226, EC 2.2.1.6). Catalysed by acetolactate synthase I/II/III large subunit: D0851_09685, D0851_16445, D0851_18375, D0851_18545; acetolactate synthase I/III small subunit: D0851_16450; acetolactate synthase II small subunit: D0851_18540.
  (R)-Acetoin <=> (R,R)-Butane-2,3-diol. (R,R)-Butane-2,3-diol + NAD+ <=> (R)-Acetoin + NADH + H+ (R02946, EC 1.1.1.4). Catalysed by meso-butanediol dehydrogenase / (S,S)-butanediol dehydrogenase / diacetyl reductase: D0851_08840.
  Diacetyl => (R)-Acetoin. (R)-Acetoin + NAD+ <=> Diacetyl + NADH + H+ (R02855, EC 1.1.1.303). Catalysed by meso-butanediol dehydrogenase / (S,S)-butanediol dehydrogenase / diacetyl reductase: D0851_08840.
  Diacetyl => (S)-Acetoin. Diacetyl + NADH + H+ <=> (S)-Acetoin + NAD+ (R09078, EC 1.1.1.304). Catalysed by meso-butanediol dehydrogenase / (S,S)-butanediol dehydrogenase / diacetyl reductase: D0851_08840.
  (S)-Acetoin <=> (S,S)-Butane-2,3-diol. (S,S)-Butane-2,3-diol + NAD+ <=> (S)-Acetoin + NADH + H+ (R03707, EC 1.1.1.76). Catalysed by meso-butanediol dehydrogenase / (S,S)-butanediol dehydrogenase / diacetyl reductase: D0851_08840.
  Pyruvate => Acetyl-CoA. 2 Reduced ferredoxin + Acetyl-CoA + CO2 + 2 H+ <=> 2 Oxidized ferredoxin + Pyruvate + CoA (R01196, EC 1.2.7.1). Catalysed by pyruvate-ferredoxin/flavodoxin oxidoreductase: nifJ (D0851_10950), nifJ (D0851_18405).
  Crotonoyl-CoA <=> (S)-3-Hydroxybutanoyl-CoA. (S)-3-Hydroxybutanoyl-CoA <=> Crotonoyl-CoA + H2O (R03026, EC 4.2.1.17). Catalysed by 3-hydroxyacyl-CoA dehydrogenase / enoyl-CoA hydratase / 3-hydroxybutyryl-CoA epimerase: D0851_19560; 3-hydroxyacyl-CoA dehydrogenase / enoyl-CoA hydratase / 3-hydroxybutyryl-CoA epimerase / enoyl-CoA isomerase: fadB (D0851_00905).
  (S)-3-Hydroxybutanoyl-CoA <=> Acetoacetyl-CoA. (S)-3-Hydroxybutanoyl-CoA + NAD+ <=> Acetoacetyl-CoA + NADH + H+ (R01975, EC 1.1.1.35). Catalysed by 3-hydroxyacyl-CoA dehydrogenase / enoyl-CoA hydratase / 3-hydroxybutyryl-CoA epimerase: D0851_19560; 3-hydroxyacyl-CoA dehydrogenase / enoyl-CoA hydratase / 3-hydroxybutyryl-CoA epimerase / enoyl-CoA isomerase: fadB; 3-hydroxyacyl-CoA dehydrogenase: D0851_13710.
  (S)-3-Hydroxybutanoyl-CoA <=> Acetoacetyl-CoA. (S)-3-Hydroxybutanoyl-CoA + NADP+ <=> Acetoacetyl-CoA + NADPH + H+ (R01976, EC 1.1.1.157). Catalysed by 3-hydroxybutyryl-CoA dehydrogenase: paaC (D0851_06860).
  (S)-3-Hydroxybutanoyl-CoA <=> (R)-3-Hydroxybutanoyl-CoA (R03276, EC 5.1.2.3). Catalysed by 3-hydroxyacyl-CoA dehydrogenase / enoyl-CoA hydratase / 3-hydroxybutyryl-CoA epimerase: D0851_19560; 3-hydroxyacyl-CoA dehydrogenase / enoyl-CoA hydratase / 3-hydroxybutyryl-CoA epimerase / enoyl-CoA isomerase: fadB.
  (R)-3-Hydroxybutanoyl-CoA <=> Acetoacetyl-CoA. (R)-3-Hydroxybutanoyl-CoA + NADP+ <=> Acetoacetyl-CoA + NADPH + H+ (R01977, EC 1.1.1.36). Catalysed by acetoacetyl-CoA reductase: fabG (D0851_07240).
  (R)-3-Hydroxybutanoyl-CoA <=> Crotonoyl-CoA. (R)-3-Hydroxybutanoyl-CoA <=> Crotonoyl-CoA + H2O (R03027, EC 4.2.1.55). Catalysed by 3-hydroxybutyryl-CoA dehydratase: D0851_02820, D0851_17975.
  (R)-3-Hydroxybutanoyl-CoA <=> Poly-beta-hydroxybutyrate. n (R)-3-Hydroxybutanoyl-CoA <=> Poly-beta-hydroxybutyrate + n CoA (R04254, EC 2.3.1.304). Catalysed by poly[(R)-3-hydroxyalkanoate] polymerase subunit PhaC: phaC (D0851_03930), phaC (D0851_07245).
  Poly-beta-hydroxybutyrate <=> (R)-3-((R)-3-Hydroxybutanoyloxy)butanoate. Poly-beta-hydroxybutyrate + H2O <=> Poly[(R)-3-hydroxybutanoate]x + (R)-3-((R)-3-Hydroxybutanoyloxy)butanoate (R05118, EC 3.1.1.75). Catalysed by poly(3-hydroxybutyrate) depolymerase: phaZ (D0851_19325).
  (R)-3-((R)-3-Hydroxybutanoyloxy)butanoate <=> (R)-3-Hydroxybutanoate. (R)-3-((R)-3-Hydroxybutanoyloxy)butanoate + H2O <=> 2 (R)-3-Hydroxybutanoate (R00048, EC 3.1.1.22). Catalysed by hydroxybutyrate-dimer hydrolase: D0851_12150.
  Maleic acid <=> Fumarate (R01087, EC 5.2.1.1). Catalysed by maleate isomerase: D0851_18630.
  Glutaconyl-1-CoA => Crotonoyl-CoA. Glutaconyl-1-CoA <=> Crotonoyl-CoA + CO2 (R03028, EC 1.3.8.6, 7.2.4.5). Catalysed by carboxybiotin decarboxylase: D0851_20080.
  meso-2,3-Butanediol <=> (R)-Acetoin. meso-2,3-Butanediol + NAD+ <=> (R)-Acetoin + NADH + H+ (R10505, EC 1.1.1.-). Catalysed by meso-butanediol dehydrogenase / (S,S)-butanediol dehydrogenase / diacetyl reductase: D0851_08840.
  Propane => Propan-2-ol. Propane + NADH + H+ + Oxygen <=> Propan-2-ol + NAD+ + H2O (R10702, EC 1.14.13.227). Catalysed by propane monooxygenase reductase component: D0851_11805.

Modules complete in this genome:
  GABA (gamma-Aminobutyrate) shunt (M00027)
